Path2Models BMID000000141887: D-Alanine metabolism
Organism: Frankia alni (strain ACN14a)
2 reactions and 6 genes.
The model assigns no subsystems; reactions are grouped by the KEGG pathway of their KEGG reaction, so a group may be only a fragment of its pathway. Arrows are two-way because the pipeline did not curate directions.

reaction | equation | compartment | EC | gene rule | PMID
MNXR614_i: D-alanine:D-alanine ligase (ADP-forming) | H(+) + D-alanyl-D-alanine + ADP + phosphate <=> 2 D-alanine zwitterion + ATP | intracellular | 6.3.2.4 | FRAAL3074 or FRAAL5814 or MetaCyc_GJ82_3029_MONOMER or MetaCyc_GJ82_5717_MONOMER | -
MNXR626_i: alanine racemase | D-alanine zwitterion <=> L-alanine zwitterion | intracellular | 5.1.1.1 | FRAAL1122 or MetaCyc_GJ82_1105_MONOMER | -

Genes: FRAAL3074, FRAAL5814, MetaCyc_GJ82_3029_MONOMER, MetaCyc_GJ82_5717_MONOMER, FRAAL1122, MetaCyc_GJ82_1105_MONOMER